Propanoate metabolism in Escherichia coli HM27
Subsystem of AGORA2 Escherichia coli HM27, a genome-scale metabolic model of Escherichia coli HM27, version 2.01. It holds 17 reactions and 34 genes.

1. 2-Hydroxybutyrate:NAD+ Oxidoreductase, EC 1.1.1.27
   2-Hydroxybutyrate + NAD+ <=> 2-Oxobutanoate + H+ + NADH  (cytosol)
   Genes: HM27_RS08855 or HM27_RS13020

2. 2-Oxobutanoate formate lyase, EC 2.3.1.54
   2-Oxobutanoate + CoA => Formate + Propanoyl-CoA  (cytosol)
   Genes: (HM27_RS06345 or HM27_RS07805 or HM27_RS00105 or HM27_RS24590) or HM27_RS06345

3. 2-Methylcitrate Synthase, EC 2.3.3.5
   H2O + Oxaloacetate + Propanoyl-CoA => 2-methylcitrate(3-) + CoA + H+  (cytosol)
   Genes: (HM27_RS06740 or WP_001285915.1) or HM27_RS12885

4. 2-methylcitrate dehydratase, EC 4.2.1.79
   2-methylcitrate(3-) => (Z)-but-2-ene-1,2,3-tricarboxylate + H2O  (cytosol)
   Genes: HM27_RS06745 or WP_001535112.1

5. 2-methylisocitrate dehydratase, EC 4.2.1.99
   (Z)-but-2-ene-1,2,3-tricarboxylate + H2O => (2S,3R)-3-hydroxybutane-1,2,3-tricarboxylate  (cytosol)

6. methylisocitrate lyase, EC 4.1.3.30
   (2S,3R)-3-hydroxybutane-1,2,3-tricarboxylate <=> Pyruvate + Succinate  (cytosol)
   Genes: HM27_RS06735 or WP_001468283.1

7. Malonyl CoA pyruvate carboxytransferase
   Malonyl-CoA + Pyruvate <=> Acetyl-CoA + Oxaloacetate  (cytosol)
   Genes: HM27_RS01195

8. S 2 Methyl 3 oxopropanoyl CoA pyruvate carboxyltransferase
   (S)-methylmalonyl-CoA(5-) + Pyruvate <=> Oxaloacetate + Propanoyl-CoA  (cytosol)
   Genes: HM27_RS01195

9. Propanoyl-CoA:acetyl-CoA C-acyltransferase
   choloyl-CoA(4-) + Propanoyl-CoA <=> 3alpha,7alpha,12alpha-trihydroxy-24-oxo-5beta-cholestan-26-oyl-CoA(4-) + CoA  (cytosol)
   Genes: WP_001350624.1 or HM27_RS06765

10. Phosphate acetyltransferase, EC 2.3.1.8
   phosphate + Propanoyl-CoA => CoA + Propanoyl phosphate  (cytosol)
   Genes: WP_000584522.1 or HM27_RS20975 or WP_000086709.1

11. Propionate kinase, EC 2.7.2.1
   ADP + Propanoyl phosphate <=> ATP + Propionate  (cytosol)
   Genes: (WP_000095707.1 or HM27_RS06340 or HM27_RS20980) or (HM27_RS06340 or WP_001298325.1) or (HM27_RS06340 or WP_001298325.1)

12. Acetate Coenzyme A Ligase (ADP-Forming), EC 6.2.1.13
   ATP + CoA + Propionate => ADP + phosphate + Propanoyl-CoA  (cytosol)
   Genes: (HM27_RS23160 or WP_000078224.1) and (HM27_RS06750 or WP_001535113.1)

13. Acetyl Coenzyme A Synthase (Propionate), EC 6.2.1.17
   ATP + CoA + Propionate => AMP + Propanoyl-CoA + Diphosphate  (cytosol)
   Genes: WP_001535113.1 or HM27_RS06750

14. 3-Hydroxypropionate Dehydrogenase, EC 1.1.1.59
   3-hydroxypropionate + NAD+ <=> H+ + 3-oxopropanoate + NADH  (cytosol)
   Genes: HM27_RS03240

15. 3-Oxopropanoate:NADP+ oxidoreductase (decarboxylating, CoA-acetylating)
   CoA + 3-oxopropanoate + NADP+ <=> H+ + Malonyl-CoA + NADPH  (cytosol)
   Genes: WP_001289180.1 or WP_000799949.1 or HM27_RS05635

16. Acetoacetyl Coenzyme A:Acetate Coa-Transferase, EC 6.2.1.16
   Acetoacetate + ATP + CoA => Acetoacetyl-CoA + AMP + Diphosphate  (cytosol)
   Genes: (HM27_RS23590 or WP_001443143.1) and unknown gene

17. Methylmalonyl-CoA mutase, EC 5.4.99.2
   Succinyl-CoA <=> (R)-methylmalonyl-CoA(5-)  (cytosol)
   Genes: HM27_RS18415